One subsystem of blankName (SysBioChalmers/Yarrowia_Multifactor), a genome-scale metabolic model of Yarrowia lipolytica CLIB122: 22 reactions and 10 genes.

reaction | equation | compartment | EC | gene rule | PMID
1-pyrroline-5-carboxylate dehydrogenase | 1-pyrroline-5-carboxylate [mitochondrion] + 2 H2O [mitochondrion] + NAD [mitochondrion] + 0.87649 prot_Q6CF74 [cytoplasm] -> H+_p+1 [mitochondrion] + L-glutamate [mitochondrion] + NADH [mitochondrion] | several | - | YALI0B09647g | -
aspartate transaminase (reversible) | L-glutamate [mitochondrion] + oxaloacetate [mitochondrion] + 0.0197297 prot_Q6CFZ7 [cytoplasm] -> 2-oxoglutarate [mitochondrion] + L-aspartate [mitochondrion] | several | - | YALI0B02178g | -
aspartate transaminase | 2-oxoglutarate [mitochondrion] + L-aspartate [mitochondrion] + 0.0249413 prot_Q6CFZ7 [cytoplasm] -> L-glutamate [mitochondrion] + oxaloacetate [mitochondrion] | several | - | YALI0B02178g | -
aspartate transaminase (reversible) | L-glutamate [mitochondrion] + oxaloacetate [mitochondrion] + 0.0195763 prot_Q6BZZ9 [cytoplasm] -> 2-oxoglutarate [mitochondrion] + L-aspartate [mitochondrion] | several | - | YALI0F29337g | -
aspartate transaminase | 2-oxoglutarate [mitochondrion] + L-aspartate [mitochondrion] + 0.0247474 prot_Q6BZZ9 [cytoplasm] -> L-glutamate [mitochondrion] + oxaloacetate [mitochondrion] | several | - | YALI0F29337g | -
L-alanine transaminase (reversible) | L-glutamate [mitochondrion] + pyruvate [mitochondrion] + 0.0928122 prot_Q6CA32 [cytoplasm] -> 2-oxoglutarate [mitochondrion] + L-alanine [mitochondrion] | several | - | YALI0D06325g | -
L-alanine transaminase | 2-oxoglutarate [mitochondrion] + L-alanine [mitochondrion] + 0.103786 prot_Q6CA32 [cytoplasm] -> L-glutamate [mitochondrion] + pyruvate [mitochondrion] | several | - | YALI0D06325g | -
alanine glyoxylate aminotransferase | L-alanine + glyoxylate + 0.0866942 prot_Q6C5N1 -> L-glycine + pyruvate | cytoplasm | - | YALI0E16643g | -
asparagine synthase (glutamine-hydrolysing) | L-glutamine + ATP + L-aspartate + H2O + 1.63042 prot_Q6CH25 -> H+_p+1 + diphosphate + L-asparagine + L-glutamate + AMP | cytoplasm | - | YALI0A13387g | -
glutamate dehydrogenase (NADP) | H+_p+1 + ammonium + NADPH + 2-oxoglutarate + 0.000483867 prot_Q6C1A9 -> H2O + NADP(+) + L-glutamate | cytoplasm | - | YALI0F17820g | -
aspartate transaminase (reversible) | oxaloacetate + L-glutamate + 0.0197297 prot_Q6CFZ7 -> L-aspartate + 2-oxoglutarate | cytoplasm | - | YALI0B02178g | -
aspartate transaminase | L-aspartate + 2-oxoglutarate + 0.0249413 prot_Q6CFZ7 -> oxaloacetate + L-glutamate | cytoplasm | - | YALI0B02178g | -
aspartate transaminase (reversible) | oxaloacetate + L-glutamate + 0.0195763 prot_Q6BZZ9 -> L-aspartate + 2-oxoglutarate | cytoplasm | - | YALI0F29337g | -
aspartate transaminase | L-aspartate + 2-oxoglutarate + 0.0247474 prot_Q6BZZ9 -> oxaloacetate + L-glutamate | cytoplasm | - | YALI0F29337g | -
glutamate dehydrogenase (NAD) | NAD + H2O + L-glutamate + 1.29872 prot_Q6C6H1 -> H+_p+1 + NADH + ammonium + 2-oxoglutarate | cytoplasm | - | YALI0E09603g | -
glutamate synthase (NADH2) | H+_p+1 + NADH + L-glutamine + 2-oxoglutarate + 0.929873 prot_Q6CDZ4 -> NAD + 2 L-glutamate | cytoplasm | - | YALI0B19998g | -
glutamine synthetase | ATP + ammonium + L-glutamate + 0.214606 prot_Q6C3E0 -> H+_p+1 + L-glutamine + ADP + phosphate | cytoplasm | - | YALI0F00506g | -
glutaminase | L-glutamine + H2O + 0.826397 prot_standard -> ammonium + L-glutamate | cytoplasm | - | - | -
aspartate transaminase | 2-oxoglutarate [peroxisome] + L-aspartate [peroxisome] + 0.0249413 prot_Q6CFZ7 [cytoplasm] -> L-glutamate [peroxisome] + oxaloacetate [peroxisome] | several | - | YALI0B02178g | -
aspartate transaminase (reversible) | L-glutamate [peroxisome] + oxaloacetate [peroxisome] + 0.0197297 prot_Q6CFZ7 [cytoplasm] -> 2-oxoglutarate [peroxisome] + L-aspartate [peroxisome] | several | - | YALI0B02178g | -
aspartate transaminase | 2-oxoglutarate [peroxisome] + L-aspartate [peroxisome] + 0.0247474 prot_Q6BZZ9 [cytoplasm] -> L-glutamate [peroxisome] + oxaloacetate [peroxisome] | several | - | YALI0F29337g | -
aspartate transaminase (reversible) | L-glutamate [peroxisome] + oxaloacetate [peroxisome] + 0.0195763 prot_Q6BZZ9 [cytoplasm] -> 2-oxoglutarate [peroxisome] + L-aspartate [peroxisome] | several | - | YALI0F29337g | -

Genes: YALI0B09647g, YALI0E16643g, YALI0A13387g, YALI0B02178g, YALI0F29337g, YALI0E09603g, YALI0F17820g, YALI0B19998g, YALI0F00506g, YALI0D06325g

Subsystem: Alanine, aspartate and glutamate metabolism